Terpenoid backbone biosynthesis in Martelella endophytica
Subsystem of KBase model GCF_000960975.1, a genome-scale metabolic model of Martelella endophytica. It holds 12 reactions and 6 genes.
The model file names no subsystems; reactions are grouped by the subsystem or pathway that their identifiers have in BiGG, VMH, KEGG or MetaCyc, so a group may be only a fragment of its pathway.

reaction | equation | compartment | EC | gene rule | PMID
dimethyallyl diphosphate:NADP+ oxidoreductase | NADPH + H+ + 1-Hydroxy-2-methyl-2-butenyl 4-diphosphate -> H2O + NADP + DMAPP | cytosol | 1.17.1.2 | TM49_RS10915 | -
Dimethylallyl-diphosphate:isopentenyl-diphosphate | Isopentenyldiphosphate + DMAPP -> PPi + H+ + Geranyldiphosphate | cytosol | 2.5.1.1 | TM49_RS10710 | -
Geranyl-diphosphate:isopentenyl-diphosphate geranyltrans-transferase | Isopentenyldiphosphate + Geranyldiphosphate -> PPi + H+ + Farnesyldiphosphate | cytosol | 2.5.1.10 | TM49_RS10710 | -
Undecaprenyl diphosphate synthase | 8 Isopentenyldiphosphate + Farnesyldiphosphate <-> 8 PPi + 8 H+ + Bactoprenyl diphosphate | cytosol | 2.5.1.31 | TM49_RS14925 | -
(2E,6E)-farnesyl-diphosphate:isopentenyl-diphosphate farnesyltranstransferase (adding 3 isopentenyl units) | 3 Isopentenyldiphosphate + Farnesyldiphosphate -> 3 PPi + 3 H+ + all-trans-Hexaprenyl diphosphate | cytosol | 2.5.1.83 | - | -
1-Deoxy-D-xylulose-5-phosphate isomeroreductase | NADP + 2-C-methyl-D-erythritol4-phosphate <-> NADPH + H+ + 1-deoxy-D-xylulose5-phosphate | cytosol | 1.1.1.267 | TM49_RS08770 | -
1-hydroxy-2-methyl-2-(E)-butenyl 4-diphosphate reductase (dmpp) | NADH + H+ + 1-Hydroxy-2-methyl-2-butenyl 4-diphosphate -> H2O + NAD + DMAPP | cytosol | 1.17.1.2 | TM49_RS10915 | -
isopentenyl-diphosphate:NAD+ oxidoreductase | NADH + H+ + 1-Hydroxy-2-methyl-2-butenyl 4-diphosphate -> H2O + NAD + Isopentenyldiphosphate | cytosol | 1.17.1.2 | TM49_RS10915 | -
CTP: 2-C-Methyl-D-erythritol 4-phosphate cytidylyltransferase | CTP + 2-C-methyl-D-erythritol4-phosphate <-> PPi + 4--cytidine5-diphospho-2-C-methyl-D-erythritol | cytosol | 2.7.7.60 | TM49_RS16545 | -
ATP:4-(Cytidine 5'-diphospho)-2-C-methyl-D-erythritol 2-phosphotransferase | ATP + 4--cytidine5-diphospho-2-C-methyl-D-erythritol <-> ADP + H+ + 2-phospho-4--cytidine5-diphospho-2-C-methyl-D-erythritol | cytosol | 2.7.1.148 | TM49_RS05625 | -
2-Phospho-4-(cytidine 5'-diphospho)-2-C-methyl-D-erythritol CMP-lyase (cyclizing) | 2-phospho-4--cytidine5-diphospho-2-C-methyl-D-erythritol <-> CMP + 2-C-methyl-D-erythritol2-4-cyclodiphosphate | cytosol | 4.6.1.12 | TM49_RS16545 | -
isopentenyl-diphosphate:NAD(P)+ oxidoreductase | NADPH + H+ + 1-Hydroxy-2-methyl-2-butenyl 4-diphosphate -> H2O + NADP + Isopentenyldiphosphate | cytosol | 1.17.1.2 | TM49_RS10915 | -